D-xylose degradation IV in Roseicyclus elongatus
Subsystem of Roseibacterium-elongatum (paromita98/RECONSTRUCTION-OF-GENOME-SCALE-METABOLIC-MODEL), a genome-scale metabolic model of Roseicyclus elongatus. It holds 3 reactions and 1 gene.

- NADP + Glycolate <-> H+ + Glyoxalate + NADPH in the cytosol. Glycolate:NADP+ oxidoreductase (EC 1.1.1.26), encoded by NZ_CP004372_1_366114_365131.
- NAD + Glycolate -> H+ + Glyoxalate + NADH in the cytosol. Glycolate:NAD+ oxidoreductase (EC 1.1.1.26), encoded by NZ_CP004372_1_366114_365131.
- NAD + Glycerate <-> H+ + NADH + Hydroxypyruvate in the cytosol. D-Glycerate:NAD+ 2-oxidoreductase (EC 1.1.1.26), no gene assigned.